Path2Models BMID000000141840: Amino sugar and nucleotide sugar metabolism
Organism: Thermofilum pendens (strain Hrk 5)
25 reactions and 27 genes.
The model assigns no subsystems; reactions are grouped by the KEGG pathway of their KEGG reaction, so a group may be only a fragment of its pathway. Arrows are two-way because the pipeline did not curate directions.

reaction | equation | compartment | EC | gene rule | PMID
MNXR24865_i: UDP-glucose:NAD+ 6-oxidoreductase | H2O + UDP-D-glucose(2-) + 2 NAD(+) <=> 3 H(+) + 2 NADH(2-) + UDP-alpha-D-glucuronate(3-) | intracellular | 1.1.1.22 | TPEN_RS08765 [Tpen_1719] or MetaCyc_GHSG_1270_MONOMER or MetaCyc_GHSG_1775_MONOMER | -
MNXR6837_i: GDP-D-mannose:NAD+ 6-oxidoreductase | H2O + 2 NAD(+) + GDP-alpha-D-mannose <=> 3 H(+) + 2 NADH(2-) + GDP-D-mannuronate | intracellular | 1.1.1.132 | MetaCyc_GHSG_1270_MONOMER | -
MNXR55998_i: UDP-glucose 4-epimerase | UDP-D-glucose(2-) <=> UDP-alpha-D-galactose | intracellular | 5.1.3.2 | TPEN_RS00160 [Tpen_0031] or TPEN_RS06010 [Tpen_1169] | -
MNXR56013_i: UDP-glucose:alpha-D-galactose-1-phosphate uridylyltransferase | alpha-D-galactose 1-phosphate(2-) + UDP-D-glucose(2-) <=> alpha-D-glucose 1-phosphate(2-) + UDP-alpha-D-galactose | intracellular | 2.7.7.12 | galT [Tpen_1112] or MetaCyc_GHSG_1166_MONOMER | -
MNXR37123_i: UTP:alpha-D-glucose-1-phosphate uridylyltransferase | H(+) + diphosphate(3-) + UDP-D-glucose(2-) <=> H(+) + UTP (3-) + alpha-D-glucose 1-phosphate(2-) | intracellular | 2.7.7.9 | TPEN_RS08770 [Tpen_1720] or TPEN_RS09320 [Tpen_1829] | -
MNXR34277_i: alpha-D-Glucose 1-phosphate 1,6-phosphomutase | alpha-D-glucose 6-phosphate(2-) <=> alpha-D-glucose 1-phosphate(2-) | intracellular | 5.4.2.10, 5.4.2.2, 5.4.2.5, 5.4.2.6, 5.4.2.8 | MetaCyc_GHSG_877_MONOMER | -
MNXR55540_i: UTP:alpha-D-galactose-1-phosphate uridylyltransferase | H(+) + diphosphate(3-) + UDP-alpha-D-galactose <=> H(+) + UTP (3-) + alpha-D-galactose 1-phosphate(2-) | intracellular | 2.7.7.10 | galT [Tpen_1112] | -
MNXR32659_i: ATP:D-galactose 1-phosphotransferase | H(+) + alpha-D-galactose 1-phosphate(2-) + ADP <=> ATP + D-galactopyranose | intracellular | 2.7.1.6 | TPEN_RS05730 [Tpen_1114] | -
MNXR15229_i: UTP:beta-L-arabinose-1-phosphate uridylyltransferase | H(+) + diphosphate(3-) + UDP-L-arabinose(2-) <=> H(+) + UTP (3-) + beta-L-arabinose 1-phosphate(2-) | intracellular | 2.7.7.37, 2.7.7.64 | MetaCyc_GHSG_88_MONOMER | -
MNXR55977_i: UDP-N-acetyl-D-glucosamine 2-epimerase | H2O + UDP-N-acetyl-alpha-D-glucosamine(2-) <=> H(+) + UDP + N-acetyl-alpha-D-mannosamine | intracellular | 3.2.1.-, 3.2.1.183, 5.1.3.14 | wecB [Tpen_1715] | -
MNXR542_i: N-Acetyl-D-glucosamine-6-phosphate amidohydrolase | H2O + N-acetyl-D-glucosamine 6-phosphate <=> acetate + 2-ammonio-2-deoxy-D-glucopyranose 6-phosphate(1-) | intracellular | 3.5.1.25 | nagA [Tpen_1093] or MetaCyc_GHSG_1147_MONOMER | -
MNXR37162_i: L-glutamine:D-fructose-6-phosphate isomerase (deaminating) | L-glutamine zwitterion + beta-D-fructofuranose 6-phosphate(2-) <=> 2-ammonio-2-deoxy-D-glucopyranose 6-phosphate(1-) + L-glutamate | intracellular | 2.6.1.16 | glmS [Tpen_0085] or glmS [Tpen_1094] or MetaCyc_GHSG_87_MONOMER | -
MNXR4183_i: D-Glucosamine 1-phosphate 1,6-phosphomutase | alpha-D-glucosamine 1-phosphate(1-) <=> 2-ammonio-2-deoxy-D-glucopyranose 6-phosphate(1-) | intracellular | 5.4.2.10, 5.4.2.2 | TPEN_RS04180 [Tpen_0810] | -
MNXR37125_i: D-glucosamine-6-phosphate aminohydrolase (ketol isomerizing) | H2O + 2-ammonio-2-deoxy-D-glucopyranose 6-phosphate(1-) <=> NH4(+) + beta-D-fructofuranose 6-phosphate(2-) | intracellular | 3.5.99.6 | glmS [Tpen_0085] or glmS [Tpen_1094] | -
MNXR35757_i: alpha-D-Glucose 6-phosphate ketol-isomerase | beta-D-fructofuranose 6-phosphate(2-) <=> alpha-D-glucose 6-phosphate(2-) | intracellular | 5.3.1.9 | TPEN_RS03415 [Tpen_0660] | -
MNXR14890_i: ATP:alpha-D-glucose 6-phosphotransferase | H(+) + alpha-D-glucose 6-phosphate(2-) + ADP <=> ATP + alpha-D-glucose | intracellular | 2.7.1.1, 2.7.1.2 | TPEN_RS04640 [Tpen_0901] | -
MNXR14977_i: Polyphosphate:D-glucose 6-phosphotransferase | an oligophosphate + alpha-D-glucose <=> an oligophosphate + alpha-D-glucose 6-phosphate(2-) | intracellular | 2.7.1.63 | TPEN_RS04640 [Tpen_0901] | -
MNXR35641_i: D-mannose-6-phosphate aldose-ketose-isomerase | beta-D-fructofuranose 6-phosphate(2-) <=> D-mannopyranose 6-phosphate(2-) | intracellular | 5.3.1.8 | TPEN_RS03415 [Tpen_0660] or MetaCyc_GHSG_702_MONOMER | -
MNXR15097_i: Protein-N(pai)-phosphohistidine:sugar N(pai)-phosphotransferase | 2 H(+) + D-mannopyranose 6-phosphate(2-) + Protein histidine <=> D-mannopyranose + Protein N(pi)-phospho-L-histidine | intracellular | 2.7.1.69 | TPEN_RS05645 [Tpen_1097] or TPEN_RS05650 [Tpen_1098] | -
MNXR2949_i: ATP:D-mannose 6-phosphotransferase | H(+) + D-mannopyranose 6-phosphate(2-) + ADP <=> D-mannopyranose + ATP | intracellular | 2.7.1.1, 2.7.1.7 | TPEN_RS05645 [Tpen_1097] or TPEN_RS05650 [Tpen_1098] | -
MNXR4351_i: D-mannose 6-phosphate 1,6-phosphomutase | alpha-D-mannose 1-phosphate(2-) <=> D-mannopyranose 6-phosphate(2-) | intracellular | 5.4.2.8 | MetaCyc_GHSG_860_MONOMER | -
MNXR375_i: acetyl-CoA:D-glucosamine-6-phosphate N-acetyltransferase | H(+) + CoA + N-acetyl-D-glucosamine 6-phosphate <=> acetyl-CoA(4-) + 2-ammonio-2-deoxy-D-glucopyranose 6-phosphate(1-) | intracellular | 2.3.1.4 | nagA [Tpen_1093] | -
MNXR55976_i: UDP-N-acetyl-D-glucosamine 2-epimerase | UDP-N-acetyl-alpha-D-glucosamine(2-) <=> UDP-N-acetyl-alpha-D-mannosamine | intracellular | 5.1.3.14 | wecB [Tpen_1715] or MetaCyc_GHSG_1771_MONOMER | -
MNXR3412_i: GTP:alpha-D-mannose-1-phosphate guanylyltransferase | H(+) + GTP + alpha-D-mannose 1-phosphate(2-) <=> diphosphate(3-) + GDP-alpha-D-mannose | intracellular | 2.7.7.13 | TPEN_RS04270 [Tpen_0827] or MetaCyc_GHSG_878_MONOMER | -
MNXR55693_i: GDP:D-mannose-1-phosphate guanylyltransferase | H(+) + GDP-alpha-D-mannose + phosphate <=> H(+) + GDP(2-) + alpha-D-mannose 1-phosphate(2-) | intracellular | 2.7.7.22 | TPEN_RS04270 [Tpen_0827] | -